A KEGG organism pathway
Organism: Phocaeicola dorei HS1_L_3_B_079 (Prokaryotes > Bacteria > Bacteroidota > Phocaeicola)
The steps and any description are KEGG's general ones. This genome's genes are matched to them by orthology.

## Genes
GV66_14025: 5-formyltetrahydrofolate cyclo-ligase [K01934; EC 6.3.3.2]
GV66_10030: diacylglycerol kinase [K00287; EC 1.5.1.3]
glyA (GV66_18005): serine hydroxymethyltransferase [K00600; EC 2.1.2.1]
GV66_10035: thymidylate synthase [K00560; EC 2.1.1.45]

The pathway described above: Folate transport and metabolism - Phocaeicola dorei HS1_L_3_B_079
KEGG pathway bdh04981
Class: Organismal Systems > Digestive system
